One subsystem of AGORA2 Acinetobacter baumannii Naval 82, a genome-scale metabolic model of Acinetobacter baumannii Naval 82, version 2.01: 5 reactions and 4 genes.

- ATP + H+ + Propionate => Propinol adenylate + Diphosphate in the cytosol. Propanoate:CoA ligase (AMP-forming) irreversible, encoded by ACINNAV82_RS21255.
- Propinol adenylate + CoA <=> AMP + H+ + Propanoyl-CoA in the cytosol. Propinol Adenylate:Coa Ligase (AMP-Forming) Ec:6.2.1.17 Ec:6.2.1.1, encoded by ACINNAV82_RS21255.
- ATP + D-glycerate => 3-Phospho-D-glycerate + ADP + H+ in the cytosol. ATP:(R)-Glycerate 3-Phosphotransferase Ec:2.7.1.31, encoded by ACINNAV82_RS06030.
- Isocitrate + NADP+ <=> oxalatosuccinate(3-) + H+ + NADPH in the cytosol. Isocitrate:NADP+ Oxidoreductase (Decarboxylating) Ec:1.1.1.42, encoded by ACINNAV82_RS20520 or ACINNAV82_RS20530.
- oxalatosuccinate(3-) + H+ => 2-Oxoglutarate + CO2 in the cytosol. Oxalosuccinate:NADP+ Oxidoreductase (Decarboxylating) Ec:1.1.1.42, encoded by ACINNAV82_RS20520 or ACINNAV82_RS20530.

Genes: ACINNAV82_RS20520, ACINNAV82_RS20530, ACINNAV82_RS21255, ACINNAV82_RS06030

Subsystem: Unassigned